Glycine, serine and threonine metabolism in an organism or community that the file does not name
Subsystem of SRR9275121.asm1 (Gibbons-Lab/2021_microbiome_course_data), a genome-scale metabolic model of an organism or community that the file does not name. It holds 7 reactions and 6 genes.
The model file names no subsystems; reactions are grouped by the subsystem or pathway that their identifiers have in BiGG, VMH, KEGG or MetaCyc, so a group may be only a fragment of its pathway.

- Choline + NADP+ => Betaine aldehyde + H+ + NADPH in the cytosol. CHOLD3, encoded by k141_31_26 or k141_51_72.
- Betaine aldehyde + H2O + NAD+ => Glycine betaine + 2 H+ + NADH in the cytosol. Betaine-aldehyde dehydrogenase (EC 1.2.1.8), no gene assigned.
- Glycine + H+ + Lipoylprotein S2X => S Aminomethyldihydrolipoylprotein CH6NS2X + CO2 in the cytosol. Glycine-cleavage complex (EC 1.4.4.2), encoded by k141_14_16.
- 2-Oxobutanoate + CoA + NAD+ => CO2 + NADH + Propanoyl-CoA in the cytosol. 2-Oxobutanoate dehydrogenase, cytosolic, encoded by k141_47_14.
- L-Serine => 2-aminoprop-2-enoate + H2O + H+ in the cytosol. SERDA, encoded by k141_33_5.
- 2-aminoprop-2-enoate + H2O + H+ => Ammonium + Pyruvate in the cytosol. APDH, no gene assigned.
- L-Serine => H+ + Ammonia + Pyruvate in the cytosol. L-serine ammonia-lyase (EC 4.3.1.15, 4.3.1.17, 4.3.1.19), encoded by k141_43_2.

Genes: k141_31_26, k141_51_72, k141_14_16, k141_47_14, k141_33_5, k141_43_2